Rickettsia prowazekii str. Madrid E (ModelSEED/ProjectNotebooks): Glycine, serine and threonine metabolism
Organism: Rickettsia prowazekii str. Madrid E
7 reactions and 7 genes.
The model file names no subsystems; reactions are grouped by the subsystem or pathway that their identifiers have in BiGG, VMH, KEGG or MetaCyc, so a group may be only a fragment of its pathway.

1. dihydrolipoylprotein:NAD+ oxidoreductase, EC 1.8.1.4
   Dihydrolipolprotein + NAD ⇌ Lipoylprotein + NADH + H+  (cytosol)
   Genes: peg_759

2. L-threonine ammonia-lyase, EC 4.3.1.19
   L-Threonine → 2-Oxobutyrate + NH3  (cytosol)
   Genes: peg_434

3. L-Threonine acetaldehyde-lyase, EC 4.1.2.5
   L-Threonine ⇌ Glycine + Acetaldehyde  (cytosol)
   Genes: GAP

4. 5,10-Methylenetetrahydrofolate:glycine hydroxymethyltransferase, EC 2.1.2.1
   5-10-Methylenetetrahydrofolate + Glycine + H2O ⇌ Tetrahydrofolate + L-Serine  (cytosol)
   Genes: peg_699

5. Succinyl-CoA:glycine C-succinyl-transferase(decarboxylating), EC 2.3.1.37
   Succinyl-CoA + Glycine + H+ → CoA + 5-Aminolevulinate + CO2  (cytosol)
   Genes: peg_793

6. ATP:L-aspartate 4-phosphotransferase, EC 2.7.2.4
   ATP + H+ + L-Aspartate ⇌ ADP + 4-Phospho-L-aspartate  (cytosol)
   Genes: peg_709

7. L-Aspartate-4-semialdehyde:NADP+ oxidoreductase (phosphorylating), EC 1.2.1.11
   NADPH + 4-Phospho-L-aspartate → L-Aspartate4-semialdehyde + Phosphate + NADP  (cytosol)
   Genes: peg_303